MetaCyc:ornithine-citrulline shuttle in an organism or community that the file does not name
Subsystem of Model Exported from COBRA Toolbox (emilpaulitz/PCM), a genome-scale metabolic model of an organism or community that the file does not name. It holds 4 reactions and 4 genes.

reaction | equation | compartment | EC | gene rule | PMID
CBP synthase | H2O, water + 2 Adenosine 5-triphosphate + Glutamine + Bicarbonate -> 2 Adenosine 5-diphosphate + Orthophosphate + Glutamate + 2 H+, proton + Carbamoyl phosphate | chloroplast | 6.3.5.5 | ATZin9_1G36540 and ATZin9_3G36680 | -
Gln synthetase | Adenosine 5-triphosphate + Glutamate + Ammonia -> Adenosine 5-diphosphate + Orthophosphate + Glutamine + H+, proton | chloroplast | 6.3.1.2 | ATZin9_5G35620 | -
Carbamoyl-phosphate:L-ornithine carbamoyltransferase | L-Ornithine + Carbamoyl phosphate -> Orthophosphate + L-Citrulline | chloroplast | 2.1.3.3 | ATZin9_1G67130 | -
Carbamoyl-phosphate:L-ornithine carbamoyltransferase (reversible) | Orthophosphate + L-Citrulline -> L-Ornithine + Carbamoyl phosphate | chloroplast | 2.1.3.3 | ATZin9_1G67130 | -

Genes: ATZin9_1G36540, ATZin9_3G36680, ATZin9_5G35620, ATZin9_1G67130